Urea cycle in Lactobacillus rhamnosus LMS2-1
Subsystem of AGORA 1.03 Lactobacillus rhamnosus LMS2-1, a genome-scale metabolic model of Lactobacillus rhamnosus LMS2-1. It holds 3 reactions and 3 genes.

1. Acetylornithine deacetylase, reversible (ACODAr)
   N(2)-acetyl-L-ornithine + Water ⇌ acetate + Ornithine  (cytosol)
   Genes: 525361.3.peg.142 or 525361.3.peg.785

2. Ornithine Decarboxylase (ORNDC), EC 4.1.1.17
   proton + Ornithine → carbon dioxide + Putrescine  (cytosol)
   Genes: 525361.3.peg.650

3. L-Glutamate 5-Semialdehyde Dehydratase (Spontaneous) (G5SADs)
   L-Glutamate 5-semialdehyde → 1-Pyrroline-5-carboxylate + Water + proton  (cytosol)